One subsystem of Path2Models BMID000000142261, a genome-scale metabolic model of Chlamydia psittaci MN: 9 reactions and 7 genes.
The model assigns no subsystems; reactions are grouped by the KEGG pathway of their KEGG reaction, so a group may be only a fragment of its pathway. Arrows are two-way because the pipeline did not curate directions.

1. ATP:alpha-D-glucose-1-phosphate adenylyltransferase, EC 2.7.7.27
   H(+) + ATP + alpha-D-glucose 1-phosphate(2-) ⇌ diphosphate(3-) + ADP-D-glucose  (intracellular)
   Genes: B599_0151

2. UTP:N-acetyl-alpha-D-glucosamine-1-phosphate uridylyltransferase, EC 2.7.7.23
   H(+) + diphosphate(3-) + UDP-N-acetyl-alpha-D-glucosamine(2-) ⇌ H(+) + UTP (3-) + N-acetyl-alpha-D-glucosamine 1-phosphate(2-)  (intracellular)
   Genes: B599_0975

3. D-Glucosamine 1-phosphate 1,6-phosphomutase, EC 5.4.2.10, 5.4.2.2
   alpha-D-glucosamine 1-phosphate(1-) ⇌ 2-ammonio-2-deoxy-D-glucopyranose 6-phosphate(1-)  (intracellular)
   Genes: B599_0844

4. L-glutamine:D-fructose-6-phosphate isomerase (deaminating), EC 2.6.1.16
   L-glutamine zwitterion + beta-D-fructofuranose 6-phosphate(2-) ⇌ 2-ammonio-2-deoxy-D-glucopyranose 6-phosphate(1-) + L-glutamate  (intracellular)
   Genes: B599_0843

5. D-glucosamine-6-phosphate aminohydrolase (ketol isomerizing), EC 3.5.99.6
   H2O + 2-ammonio-2-deoxy-D-glucopyranose 6-phosphate(1-) ⇌ NH4(+) + beta-D-fructofuranose 6-phosphate(2-)  (intracellular)
   Genes: B599_0843

6. alpha-D-Glucose 6-phosphate ketol-isomerase, EC 5.3.1.9
   beta-D-fructofuranose 6-phosphate(2-) ⇌ alpha-D-glucose 6-phosphate(2-)  (intracellular)
   Genes: B599_0788

7. Phosphoenolpyruvate:UDP-N-acetyl-D-glucosamine 1-carboxyvinyl-transferase, EC 2.5.1.7
   UDP-N-acetyl-alpha-D-glucosamine(2-) + phosphoenolpyruvate ⇌ UDP-N-acetyl-3-O-(1-carboxylatovinyl)-alpha-D-glucosamine + phosphate  (intracellular)
   Genes: B599_0194

8. UDP-N-acetylmuramate:NADP+ oxidoreductase, EC 1.1.1.158
   H(+) + NADH(2-) + UDP-N-acetyl-3-O-(1-carboxylatovinyl)-alpha-D-glucosamine ⇌ UDP-N-acetyl-alpha-D-muramate + NAD(+)  (intracellular)
   Genes: B599_0827

9. UDP-N-acetylmuramate:NADP+ oxidoreductase, EC 1.1.1.158
   H(+) + UDP-N-acetyl-3-O-(1-carboxylatovinyl)-alpha-D-glucosamine + NADPH ⇌ NADP(+) + UDP-N-acetyl-alpha-D-muramate  (intracellular)
   Genes: B599_0827

Subsystem: Amino sugar and nucleotide sugar metabolism